Methylglyoxal Metabolism|Glycerolipid and Glycerophospholipid Metabolism in Bacteria|Entner-Doudoroff Pathway|Pyruvate metabolism II: acetyl-CoA, acetogenesis from pyruvate in an organism or community that the file does not name
Subsystem of TBepi4208Balanced (celawson87/reverseEcology), a genome-scale metabolic model of an organism or community that the file does not name. It holds 6 reactions and 4 genes.

reaction | equation | compartment | EC | gene rule | PMID
aldehyde dehydrogenase (glyoxylate, NAD) | H2O + NAD + Glyoxalate ⇌ 2 H+ + NADH + Oxalate | cytoplasm | - | kb|g.236069.CDS.745 or kb|g.236069.CDS.279 or kb|g.236069.CDS.42 or kb|g.236069.CDS.744 | -
Imidazole acetaldehyde:NAD+ oxidoreductase | H2O + NAD + Imidazole acetaldehyde → 2 H+ + NADH + 4-Imidazoleacetate | cytoplasm | 1.2.1.3 | kb|g.236069.CDS.745 or kb|g.236069.CDS.279 or kb|g.236069.CDS.42 or kb|g.236069.CDS.744 | -
Acetaldehyde:NAD+ oxidoreductase | Acetaldehyde + H2O + NAD → 2 H+ + Acetate + NADH | cytoplasm | 1.2.1.3, 1.2.1.5 | kb|g.236069.CDS.745 or kb|g.236069.CDS.279 or kb|g.236069.CDS.42 or kb|g.236069.CDS.744 | -
4-Aminobutyraldehyde:NAD+ oxidoreductase | H2O + NADP + 4-Aminobutanal → 2 H+ + NADPH + GABA | cytoplasm | 1.2.1.3 | kb|g.236069.CDS.745 or kb|g.236069.CDS.279 or kb|g.236069.CDS.42 or kb|g.236069.CDS.744 | -
aldehyde dehydrogenase (aminoacetaldehyde, NAD) | H2O + NAD + Aminoacetaldehyde → Glycine + 2 H+ + NADH | cytoplasm | - | kb|g.236069.CDS.745 or kb|g.236069.CDS.279 or kb|g.236069.CDS.42 or kb|g.236069.CDS.744 | -
D-Glyceraldehyde:NAD+ oxidoreductase | H2O + NAD + D-Glyceraldehyde → 2 H+ + NADH + Glycerate | cytoplasm | 1.2.1.3 | kb|g.236069.CDS.745 or kb|g.236069.CDS.279 or kb|g.236069.CDS.42 or kb|g.236069.CDS.744 | -

Genes: kb|g.236069.CDS.745, kb|g.236069.CDS.279, kb|g.236069.CDS.42, kb|g.236069.CDS.744